halo_metacycmodel_80 (Halo-GEM): adenosine nucleotides degradation I
Organism: an organism that the file does not name
3 reactions and 3 genes.

1. IMP dehydrogenase;inosine-5'-monophosphate dehydrogenase;inosine 5'-monophosphate dehydrogenase, EC 1.1.1.205
   IMP + NAD+ + H2O ⇌ NADH + H+ + XMP  (system)
   Genes: g2741

2. XMP 5'-nucleotidase;XMP phosphohydrolase, EC 3.1.3.5
   H2O + XMP → phosphate + xanthosine  (system)
   Genes: g2184

3. inosine-5'-phosphate nucleotidase;inosine-5'-phosphate phosphohydrolase;IMP 5'-nucleotidase;IMP phosphatase;inosine 5'-phosphate 5' nucleotidase, EC 3.1.3.99, 3.1.3.5
   IMP + H2O → inosine + phosphate  (system)
   Genes: g0621

Genes: g2741, g0621, g2184